De Novo Triacylglycerol Biosynthesis TG(22:5(7Z,10Z,13Z,16Z,19Z)/18:2(9Z,12Z)/22:6(4Z,7Z,10Z,13Z,16Z,19Z)) (SMP0016160, PW017035)

Organism: Homo sapiens
Category: Metabolic

Summary:
A triglyceride (TG, triacylglycerol, TAG, or triacylglyceride) is an ester derived from glycerol and three fatty acids. Triglycerides are the main constituents of body fat in humans and other animals, as well as vegetable fat. They are also present in the blood to enable the bidirectional transference of adipose fat and blood glucose from the liver, and are a major component of human skin oils. (Wikipedia) De novo biosynthesis of triglycerides is also known as the phosphatidic acid pathway, and it is mainly associated with the liver and adipose tissue. All membrane-localized enzymes are coloured dark green in the image. First, dihydroxyacetone phosphate (or glycerone phosphate) from glycolysis is used by the cytosolic enzyme glycerol-3-phosphate dehydrogenase [NAD(+)] to synthesize sn-glycerol 3-phosphate. Second, the mitochondrial outer membrane enzyme glycerol-3-phosphate acyltransferase esterifies an acyl-group to the sn-1 position of sn-glycerol 3-phosphate to form 1-acyl-sn-glycerol 3-phosphate (lysophosphatidic acid or LPA). The next three steps are localized to the endoplasmic reticulum membrane. The enzyme 1-acyl-sn-glycerol-3-phosphate acyltransferase converts LPA into phosphatidic acid (1,2-diacyl-sn-glycerol 3-phosphate) by esterifying an acyl-group to the sn-2 position of the glycerol backbone. Next, magnesium-dependent phosphatidate phosphatase catalyzes the conversion of phosphatidic acid into diacylglycerol. Last, the enzyme diacylglycerol O-acyltransferase synthesizes triacylglycerol from diacylglycerol and a fatty acyl-CoA.

Proteins:
Glycerol-3-phosphate acyltransferase 1, mitochondrial (GPAM, Q9HCL2); Glycerol-3-phosphate dehydrogenase [NAD(+)], cytoplasmic (GPD1, P21695); 1-acyl-sn-glycerol-3-phosphate acyltransferase alpha (AGPAT1, Q99943); Diacylglycerol O-acyltransferase 1 (DGAT1, O75907); Phosphatidate phosphatase LPIN1 (LPIN1, Q14693)

Metabolites:
Clupanodonoyl-CoA; Coenzyme A; DG(22:5(7Z,10Z,13Z,16Z,19Z)/18:2(9Z,12Z)/0:0); Dihydroxyacetone phosphate; Docosahexaenoyl-CoA; Glycerol 3-phosphate; Hydrogen Ion; LPA(22:5(7Z,10Z,13Z,16Z,19Z)/0:0); Linoleoyl-CoA; NAD; NADH; PA(22:5(7Z,10Z,13Z,16Z,19Z)/18:2(9Z,12Z)); Phosphate; TG(22:5(7Z,10Z,13Z,16Z,19Z)/18:2(9Z,12Z)/22:6(4Z,7Z,10Z,13Z,16Z,19Z))[iso6]; Water

Reactions:
1. NADH + Dihydroxyacetone phosphate + Hydrogen Ion => NAD + Glycerol 3-phosphate; catalysed by Glycerol-3-phosphate dehydrogenase [NAD(+)], cytoplasmic (GPD1)
2. Clupanodonoyl-CoA + Glycerol 3-phosphate => Coenzyme A + LPA(22:5(7Z,10Z,13Z,16Z,19Z)/0:0); catalysed by Glycerol-3-phosphate acyltransferase 1, mitochondrial (GPAM)
3. Linoleoyl-CoA + LPA(22:5(7Z,10Z,13Z,16Z,19Z)/0:0) => Coenzyme A + PA(22:5(7Z,10Z,13Z,16Z,19Z)/18:2(9Z,12Z)); catalysed by 1-acyl-sn-glycerol-3-phosphate acyltransferase alpha (AGPAT1)
4. PA(22:5(7Z,10Z,13Z,16Z,19Z)/18:2(9Z,12Z)) + Water => DG(22:5(7Z,10Z,13Z,16Z,19Z)/18:2(9Z,12Z)/0:0) + Phosphate; catalysed by Phosphatidate phosphatase LPIN1 (LPIN1)
5. Docosahexaenoyl-CoA + DG(22:5(7Z,10Z,13Z,16Z,19Z)/18:2(9Z,12Z)/0:0) => Coenzyme A + TG(22:5(7Z,10Z,13Z,16Z,19Z)/18:2(9Z,12Z)/22:6(4Z,7Z,10Z,13Z,16Z,19Z))[iso6]; catalysed by Diacylglycerol O-acyltransferase 1 (DGAT1)

Linked pathways:
Glycolysis via Dihydroxyacetone phosphate

References:
PMID 18238778, PMID 21873652, PMID 16214399, PMID 8944226, PMID 24549054, PMID 7772607, PMID 14702039, PMID 17974005